CLIB215 (cdanielmachado/yeast_36_strains): Fatty Acid Metabolism
Organism: Saccharomyces cerevisiae S288C
27 reactions and 22 genes.
The model file names no subsystems; reactions are grouped by the subsystem or pathway that their identifiers have in BiGG, VMH, KEGG or MetaCyc, so a group may be only a fragment of its pathway.

reaction | equation | compartment | EC | gene rule | PMID
ACACT4p: Acetyl CoA C acetyltransferase  octanoyl CoA   peroxisomal | 3-Oxodecanoyl-CoA + Coenzyme A → Acetyl-CoA + Octanoyl-CoA (n-C8:0CoA) | peroxisome/glyoxysome | 2.3.1.16, 2.3.1.9 | POT1 [YIL160C] | -
CSNATp: Carnitine O acetyltransferase  reverse direction  peroxisomal | Acetyl-CoA + L-Carnitine ⇌ O Acetylcarnitine + Coenzyme A | peroxisome/glyoxysome | 2.3.1.7 | CAT2 [YML042W] | -
ACACT5p: Acetyl CoA C acyltransferase  decanoyl CoA   peroxisomal | 3-Oxododecanoyl-CoA + Coenzyme A → Acetyl-CoA + Decanoyl-CoA (n-C10:0CoA) | peroxisome/glyoxysome | 2.3.1.9 | POT1 [YIL160C] | -
ACACT6p: Acetyl CoA C acetyltransferase  dodecanoyl   peroxisomal | 3-Oxotetradecanoyl-CoA + Coenzyme A → Acetyl-CoA + Dodecanoyl-CoA (n-C12:0CoA) | peroxisome/glyoxysome | 2.3.1.16, 2.3.1.9 | POT1 [YIL160C] | -
ACACT7p: Acetyl CoA acyltransferase  tetradecanoyl CoA   peroxisomal | 3-Oxohexadecanoyl-CoA + Coenzyme A → Acetyl-CoA + Tetradecanoyl-CoA (n-C14:0CoA) | peroxisome/glyoxysome | 2.3.1.155, 2.3.1.16, 2.3.1.9 | POT1 [YIL160C] | -
ACACT8p: Acetyl CoA acyltransferase  hexadecanoyl CoA   peroxisomal | 3-Oxooctadecanoyl-CoA + Coenzyme A → Acetyl-CoA + Palmitoyl-CoA (n-C16:0CoA) | peroxisome/glyoxysome | - | POT1 [YIL160C] | -
ACOAO7p: Acyl CoA oxidase  hexadecanoyl CoA   peroxisomal | O2 + Palmitoyl-CoA (n-C16:0CoA) → Hydrogen peroxide + Trans-Hexadec-2-enoyl-CoA | peroxisome/glyoxysome | - | POX1 [YGL205W] | -
PTE2x: Peroxisomal acyl CoA thioesterase | H2O + Palmitoyl-CoA (n-C16:0CoA) → Coenzyme A + H+ + Hexadecanoate (n-C16:0) | peroxisome/glyoxysome | 3.1.2.2, 3.1.2.22 | TES1 [YJR019C] | -
ACACT9p: Acetyl CoA acyltransferase  tetracosanoyl CoA   peroxisomal | 3 Oxohexacosyl CoA + Coenzyme A → Acetyl-CoA + Tetracosanoyl CoA n C240CoA | peroxisome/glyoxysome | - | POT1 [YIL160C] | -
CSNATm: Carnitine O aceyltransferase  mitochondrial | O Acetylcarnitine + Coenzyme A ⇌ Acetyl-CoA + L-Carnitine | mitochondria | 2.3.1.7 | CAT2 [YML042W] | -
DESAT16: Palmitoyl CoA desaturase  n C160CoA   n C161CoA | H+ + Nicotinamide adenine dinucleotide phosphate - reduced + O2 + Palmitoyl-CoA (n-C16:0CoA) → 2 H2O + Hexadecenoyl-CoA (n-C16:1CoA) + Nicotinamide adenine dinucleotide phosphate | cytosol | 1.14.19.1 | OLE1 [YGL055W] | -
DESAT18: Stearoyl CoA desaturase  n C180CoA   n C181CoA | H+ + Nicotinamide adenine dinucleotide phosphate - reduced + O2 + Stearoyl-CoA (n-C18:0CoA) → 2 H2O + Nicotinamide adenine dinucleotide phosphate + Octadecenoyl-CoA (n-C18:1CoA) | cytosol | 1.14.19.1 | OLE1 [YGL055W] | -
FA180ACPH: Fatty acyl ACP hydrolase | H2O + Octadecanoyl-ACP (n-C18:0ACP) ⇌ Acyl carrier protein + H+ + Octadecanoate (n-C18:0) | cytosol | 3.1.2.14 | FAS1 [YKL182W] and FAS2 [YPL231W] | -
FA181ACPH: Fatty acyl ACP hydrolase | H2O + Cis-octadec-11-enoyl-[acyl-carrier protein] (n-C18:1) ⇌ Acyl carrier protein + H+ + Octadecenoate (n-C18:1) | cytosol | 3.1.2.14 | FAS1 [YKL182W] and FAS2 [YPL231W] | -
FA182ACPH: Fatty acyl ACP hydrolase | H2O + Octadecynoyl ACP n C182ACP ⇌ Acyl carrier protein + H+ + Octadecadienoate n C182 | cytosol | - | FAS1 [YKL182W] and FAS2 [YPL231W] | -
FAS240_L: Fatty acid synthase  n C240   lumped reaction | 9 H+ + 3 Malonyl CoA + 6 Nicotinamide adenine dinucleotide phosphate - reduced + Octadecanoate (n-C18:0) → 3 CO2 + 3 Coenzyme A + 3 H2O + 6 Nicotinamide adenine dinucleotide phosphate + Tetracosanoate n C240 | cytosol | - | ELO3 [YLR372W] and ELO2 [YCR034W] and TSC13 [YDL015C] | -
FAS260: Fatty acid synthase  n C260 | 3 H+ + Malonyl CoA + 2 Nicotinamide adenine dinucleotide phosphate - reduced + Tetracosanoate n C240 → CO2 + Coenzyme A + H2O + Hexacosanoate n C260 + 2 Nicotinamide adenine dinucleotide phosphate | cytosol | - | ELO3 [YLR372W] and ELO2 [YCR034W] and TSC13 [YDL015C] | -
FACOAL141: Fatty acid  CoA ligase  tetradecenoate | ATP + Coenzyme A + Tetradecenoate (n-C14:1) ⇌ AMP + Diphosphate + Tetradecenoyl-CoA (n-C14:1CoA) | cytosol | 6.2.1.3 | FAA3 [YIL009W] or FAA1 [YOR317W] or FAA4 [YMR246W] | -
FAS80_L: Fatty acid synthase  n C80   lumped reaction | Acetyl-CoA + 8 H+ + 3 Malonyl CoA + 6 Nicotinamide adenine dinucleotide phosphate - reduced → 3 CO2 + 4 Coenzyme A + 2 H2O + 6 Nicotinamide adenine dinucleotide phosphate + Octanoate (n-C8:0) | cytosol | 2.3.1.85 | ACC1 [YNR016C] and ACB1 [YGR037C] and FAS2 [YPL231W] and FAS1 [YKL182W] | -
FAS100: Fatty acid synthase  n C100 | 3 H+ + Malonyl CoA + 2 Nicotinamide adenine dinucleotide phosphate - reduced + Octanoate (n-C8:0) → CO2 + Coenzyme A + Decanoate (n-C10:0) + H2O + 2 Nicotinamide adenine dinucleotide phosphate | cytosol | 2.3.1.85 | ACC1 [YNR016C] and ACB1 [YGR037C] and FAS2 [YPL231W] and FAS1 [YKL182W] | -
FAS120: Fatty acid synthase  n C120 | Decanoate (n-C10:0) + 3 H+ + Malonyl CoA + 2 Nicotinamide adenine dinucleotide phosphate - reduced → CO2 + Coenzyme A + Dodecanoate (n-C12:0) + H2O + 2 Nicotinamide adenine dinucleotide phosphate | cytosol | 2.3.1.85 | ACC1 [YNR016C] and ACB1 [YGR037C] and FAS2 [YPL231W] and FAS1 [YKL182W] | -
FAS140: Fatty acid synthase  n C140 | Dodecanoate (n-C12:0) + 3 H+ + Malonyl CoA + 2 Nicotinamide adenine dinucleotide phosphate - reduced → CO2 + Coenzyme A + H2O + 2 Nicotinamide adenine dinucleotide phosphate + Tetradecanoate (n-C14:0) | cytosol | 2.3.1.85 | ACC1 [YNR016C] and ACB1 [YGR037C] and FAS2 [YPL231W] and FAS1 [YKL182W] | -
FAS160: Fatty acid synthase  n C160 | 3 H+ + Malonyl CoA + 2 Nicotinamide adenine dinucleotide phosphate - reduced + Tetradecanoate (n-C14:0) → CO2 + Coenzyme A + H2O + Hexadecanoate (n-C16:0) + 2 Nicotinamide adenine dinucleotide phosphate | cytosol | 2.3.1.85 | ACC1 [YNR016C] and ACB1 [YGR037C] and FAS2 [YPL231W] and FAS1 [YKL182W] | -
FAS180: Fatty acid synthase  n C180 | 3 H+ + Hexadecanoate (n-C16:0) + Malonyl CoA + 2 Nicotinamide adenine dinucleotide phosphate - reduced → CO2 + Coenzyme A + H2O + 2 Nicotinamide adenine dinucleotide phosphate + Octadecanoate (n-C18:0) | cytosol | 2.3.1.85 | ACC1 [YNR016C] and ACB1 [YGR037C] and FAS2 [YPL231W] and FAS1 [YKL182W] | -
FAS181: Fatty acid synthase  n C181 | 4 H+ + Hexadecanoate (n-C16:0) + Malonyl CoA + 3 Nicotinamide adenine dinucleotide phosphate - reduced + O2 → CO2 + Coenzyme A + 3 H2O + 3 Nicotinamide adenine dinucleotide phosphate + Octadecenoate (n-C18:1) | cytosol | - | ELO1 [YJL196C] | -
FAS161: Fatty acid synthase  n C161 | 4 H+ + Malonyl CoA + 3 Nicotinamide adenine dinucleotide phosphate - reduced + O2 + Tetradecanoate (n-C14:0) → CO2 + Coenzyme A + 3 H2O + Hexadecenoate (n-C16:1) + 3 Nicotinamide adenine dinucleotide phosphate | cytosol | - | ELO1 [YJL196C] | -
MCOATAm: Malonyl CoA ACP transacylase  mitochondrial | Acyl carrier protein + Malonyl CoA ⇌ Coenzyme A + Malonyl-[acyl-carrier protein] | mitochondria | 2.3.1.-, 2.3.1.0, 2.3.1.39 | ETR1 [YBR026C] and HTD2 [YHR067W] and ACP1 [YKL192C] and CEM1 [YER061C] and MCT1 [YOR221C] and OAR1 [YKL055C] | -

Genes: POT1, POX1, CAT2, OLE1, FAS1, FAS2, FAA3, FAA1, FAA4, ACC1, ACB1, ELO1, ELO3, ELO2, TSC13, ETR1, HTD2, ACP1, CEM1, MCT1, OAR1, TES1